L-methionine biosynthesis I in an organism or community that the file does not name
Subsystem of Model Exported from COBRA Toolbox (duartetorreserick/Genome-scale_metabolic_reconstruction), a genome-scale metabolic model of an organism or community that the file does not name. It holds 3 reactions and 2 genes.
The model file names no subsystems; reactions are grouped by the subsystem or pathway that their identifiers have in BiGG, VMH, KEGG or MetaCyc, so a group may be only a fragment of its pathway.

- L-cystathionine → 2-aminoprop-2-enoate + L-homocysteine in the cytosol. RXN-15131, no gene assigned. Rhea 43021.
- 2-aminoprop-2-enoate → 2-iminopropanoate in the cytosol. RXN-15124, no gene assigned. Rhea 40668; KEGG R11100.
- H2O + 2-iminopropanoate → pyruvate + ammonium in the cytosol. RXN-15127 (EC 3.5.99.10), encoded by G_PHVUL.008G266800 or G_PHVUL.006G043400. Rhea 40672; KEGG R11099.

Genes: G_PHVUL.008G266800, G_PHVUL.006G043400